Vitamin B6 metabolism - Burkholderia thailandensis E444
KEGG pathway btj00750
Organism: Burkholderia thailandensis E444 (Prokaryotes > Bacteria > Betaproteobacteria > Burkholderia)
Projected from a reference pathway through KEGG orthologs, so not all of it need apply to this organism.
Class: Metabolism > Metabolism of cofactors and vitamins

Pyridoxal phosphate biosynthesis, erythrose-4P => pyridoxal-P (module M00124, partly present):
Step 1: D-Erythrose 4-phosphate <=> 4-Phospho-D-erythronate. Reaction R01825. No gene is listed for this step.
Step 2: 4-Phospho-D-erythronate <=> 2-Oxo-3-hydroxy-4-phosphobutanoate. Reaction R04210. No gene is listed for this step.
Step 3: 2-Oxo-3-hydroxy-4-phosphobutanoate <=> O-Phospho-4-hydroxy-L-threonine. O-Phospho-4-hydroxy-L-threonine + 2-Oxoglutarate <=> 2-Oxo-3-hydroxy-4-phosphobutanoate + L-Glutamate (R05085, EC 2.6.1.52). Catalysed by phosphoserine aminotransferase: serC (BTJ_410), serC (BTJ_30).
Step 4: O-Phospho-4-hydroxy-L-threonine => 2-Amino-3-oxo-4-phosphonooxybutyrate. O-Phospho-4-hydroxy-L-threonine + NAD+ <=> 2-Amino-3-oxo-4-phosphonooxybutyrate + NADH + H+ (R05681, EC 1.1.1.262). Catalysed by 4-hydroxythreonine-4-phosphate dehydrogenase: pdxA (BTJ_1887).
Step 5: 2-Amino-3-oxo-4-phosphonooxybutyrate => 3-Amino-2-oxopropyl phosphate. 2-Amino-3-oxo-4-phosphonooxybutyrate <=> 3-Amino-2-oxopropyl phosphate + CO2 (R07406, EC 1.1.1.262). Catalysed by 4-hydroxythreonine-4-phosphate dehydrogenase: pdxA.
Step 6: 3-Amino-2-oxopropyl phosphate => Pyridoxine phosphate. 3-Amino-2-oxopropyl phosphate + 1-Deoxy-D-xylulose 5-phosphate <=> Pyridoxine phosphate + Orthophosphate + 2 H2O (R05838, EC 2.6.99.2). Catalysed by pyridoxine 5-phosphate synthase: pdxJ (BTJ_129).
Step 7: Pyridoxine phosphate => Pyridoxal phosphate. Pyridoxine phosphate + Oxygen <=> Hydrogen peroxide + Pyridoxal phosphate (R00278, EC 1.4.3.5). Catalysed by pyridoxamine 5'-phosphate oxidase: pdxH (BTJ_1705).

Further reactions:
- O-Phospho-4-hydroxy-L-threonine => 4-Hydroxy-L-threonine. O-Phospho-4-hydroxy-L-threonine + H2O <=> 4-Hydroxy-L-threonine + Orthophosphate (R05086, EC 4.2.3.1). Catalysed by threonine synthase: thrC (BTJ_637).
- Pyridoxal => Pyridoxal phosphate. ATP + Pyridoxal <=> ADP + Pyridoxal phosphate (R00174, EC 2.7.1.35). Catalysed by pyridoxine kinase: BTJ_159.
- Pyridoxine <=> Pyridoxal. Pyridoxine + Oxygen <=> Pyridoxal + Hydrogen peroxide (R01711, EC 1.4.3.5). Catalysed by pyridoxamine 5'-phosphate oxidase: pdxH.
- Pyridoxine => Pyridoxine phosphate. ATP + Pyridoxine <=> ADP + Pyridoxine phosphate (R01909, EC 2.7.1.35). Catalysed by pyridoxine kinase: BTJ_159.
- Pyridoxamine phosphate => Pyridoxal phosphate. Pyridoxamine phosphate + H2O + Oxygen <=> Pyridoxal phosphate + Ammonia + Hydrogen peroxide (R00277, EC 1.4.3.5). Catalysed by pyridoxamine 5'-phosphate oxidase: pdxH.
- Pyridoxamine <=> Pyridoxal. Pyridoxamine + H2O + Oxygen <=> Pyridoxal + Ammonia + Hydrogen peroxide (R01710, EC 1.4.3.5). Catalysed by pyridoxamine 5'-phosphate oxidase: pdxH.
- Pyridoxamine => Pyridoxamine phosphate. ATP + Pyridoxamine <=> ADP + Pyridoxamine phosphate (R02493, EC 2.7.1.35). Catalysed by pyridoxine kinase: BTJ_159.
